One subsystem of AGORA2 Salmonella enterica subsp enterica serovar Agona str 34 H 09, a genome-scale metabolic model of Salmonella enterica subsp enterica serovar Agona str 34 H 09, version 2.01: 4 reactions and 2 genes.

- Coniferaldehyde + H2O + NADP+ <=> Ferulate + 2 H+ + NADPH in the cytosol. Coniferyl aldehyde:NADP oxidoreductase, encoded by SA34_RS18150 or WP_000173208.1.
- Coniferaldehyde + H2O + NAD+ <=> Ferulate + 2 H+ + NADH in the cytosol. Coniferyl aldehyde:NAD oxidoreductase, encoded by SA34_RS18150 or WP_000173208.1.
- H2O + NADP+ + Sinapaldehyde <=> 2 H+ + NADPH + Sinapate in the cytosol. sinapoyl aldehyde:NADP oxidoreductase, encoded by SA34_RS18150 or WP_000173208.1.
- H2O + NAD+ + Sinapaldehyde <=> 2 H+ + NADH + Sinapate in the cytosol. sinapoyl aldehyde:NAD oxidoreductase, encoded by WP_000173208.1 or SA34_RS18150.

Subsystem: Phenylpropanoid biosynthesis